blankName (QuantitativeBiology/ai-hackathon-humangem): Heparan sulfate degradation
Organism: Homo sapiens
30 reactions and 13 genes.

1. MAR07225, EC 3.2.1.166
   H2O + heparan sulfate proteoglycan -> [protein]-L-serine + heparan sulfate, free chain  (lysosome)
   Genes: HPSE2 or HPSE
   MetaNetX MNXR100738

2. MAR07226, EC 3.1.6.14
   H2O + heparan sulfate, free chain -> H+ + heparan sulfate, degradation product 1 + sulfate  (lysosome)
   Genes: GNS
   MetaNetX MNXR104219

3. MAR07227, EC 3.10.1.1
   H2O + heparan sulfate, degradation product 1 -> H+ + heparan sulfate, degradation product 2 + sulfate  (lysosome)
   Genes: SGSH
   MetaNetX MNXR100705

4. MAR07228, EC 2.3.1.78
   acetyl-CoA [cytosol] + heparan sulfate, degradation product 2 [lysosome] -> CoA [cytosol] + H+ [lysosome] + heparan sulfate, degradation product 3 [lysosome]
   Genes: HGSNAT
   MetaNetX MNXR100709

5. MAR07229, EC 3.2.1.50
   H2O + heparan sulfate, degradation product 3 -> heparan sulfate, degradation product 4 + N-acetylglucosamine  (lysosome)
   Genes: NAGLU
   MetaNetX MNXR100189

6. MAR07230, EC 3.2.1.76
   H2O + heparan sulfate, degradation product 4 -> heparan sulfate, degradation product 5 + L-iduronic acid  (lysosome)
   Genes: IDUA
   MetaNetX MNXR100797

7. MAR07231, EC 3.1.6.14
   H2O + heparan sulfate, degradation product 5 -> H+ + heparan sulfate, degradation product 6 + sulfate  (lysosome)
   Genes: GNS
   MetaNetX MNXR104227

8. MAR07232, EC 3.10.1.1
   H2O + heparan sulfate, degradation product 6 -> H+ + heparan sulfate, degradation product 7 + sulfate  (lysosome)
   Genes: SGSH
   MetaNetX MNXR100706

9. MAR07233, EC 2.3.1.78
   acetyl-CoA [cytosol] + heparan sulfate, degradation product 7 [lysosome] -> CoA [cytosol] + H+ [lysosome] + heparan sulfate, degradation product 8 [lysosome]
   Genes: HGSNAT
   MetaNetX MNXR100710

10. MAR07234, EC 3.2.1.50
   H2O + heparan sulfate, degradation product 8 -> heparan sulfate, degradation product 9 + N-acetylglucosamine  (lysosome)
   Genes: NAGLU
   MetaNetX MNXR100190

11. MAR07235, EC 3.2.1.31
   H2O + heparan sulfate, degradation product 9 -> glucuronate + heparan sulfate, degradation product 10  (lysosome)
   Genes: KL or GUSB
   MetaNetX MNXR100156

12. MAR07236
   H2O + heparan sulfate, degradation product 10 -> H+ + heparan sulfate, degradation product 11 + sulfate  (lysosome)
   MetaNetX MNXR104168

13. MAR07237, EC 3.1.6.14
   H2O + heparan sulfate, degradation product 11 -> H+ + heparan sulfate, degradation product 12 + sulfate  (lysosome)
   Genes: GNS
   MetaNetX MNXR104228

14. MAR07238, EC 3.10.1.1
   H2O + heparan sulfate, degradation product 12 -> H+ + heparan sulfate, degradation product 13 + sulfate  (lysosome)
   Genes: SGSH
   MetaNetX MNXR100707

15. MAR07239, EC 2.3.1.78
   acetyl-CoA [cytosol] + heparan sulfate, degradation product 13 [lysosome] -> CoA [cytosol] + H+ [lysosome] + heparan sulfate, degradation product 14 [lysosome]
   Genes: HGSNAT
   MetaNetX MNXR100711

16. MAR07240, EC 3.2.1.50
   H2O + heparan sulfate, degradation product 14 -> heparan sulfate, degradation product 15 + N-acetylglucosamine  (lysosome)
   Genes: NAGLU
   MetaNetX MNXR100191

17. MAR07241, EC 3.1.6.13
   H2O + heparan sulfate, degradation product 15 -> H+ + heparan sulfate, degradation product 16 + sulfate  (lysosome)
   Genes: IDS
   MetaNetX MNXR104159

18. MAR07242, EC 3.2.1.76
   H2O + heparan sulfate, degradation product 16 -> heparan sulfate, degradation product 17 + L-iduronic acid  (lysosome)
   Genes: IDUA
   MetaNetX MNXR100798

19. MAR07243
   H2O + heparan sulfate, degradation product 17 -> H+ + heparan sulfate, degradation product 18 + sulfate  (lysosome)
   MetaNetX MNXR104169

20. MAR07244, EC 3.10.1.1
   H2O + heparan sulfate, degradation product 18 -> H+ + heparan sulfate, degradation product 19 + sulfate  (lysosome)
   Genes: SGSH
   MetaNetX MNXR100708

21. MAR07245, EC 2.3.1.78
   acetyl-CoA [cytosol] + heparan sulfate, degradation product 19 [lysosome] -> CoA [cytosol] + H+ [lysosome] + heparan sulfate, degradation product 20 [lysosome]
   Genes: HGSNAT
   MetaNetX MNXR100712

22. MAR07246, EC 3.2.1.50
   H2O + heparan sulfate, degradation product 20 -> heparan sulfate, degradation product 21 + N-acetylglucosamine  (lysosome)
   Genes: NAGLU
   MetaNetX MNXR100192

23. MAR07247, EC 3.1.6.13
   H2O + heparan sulfate, degradation product 21 -> H+ + heparan sulfate, degradation product 22 + sulfate  (lysosome)
   Genes: IDS
   MetaNetX MNXR104160

24. MAR07248, EC 3.2.1.76
   H2O + heparan sulfate, degradation product 22 -> heparan sulfate, degradation product 23 + L-iduronic acid  (lysosome)
   Genes: IDUA
   MetaNetX MNXR100799

25. MAR07249
   H2O + heparan sulfate, degradation product 23 -> H+ + heparan sulfate, degradation product 24 + sulfate  (lysosome)
   MetaNetX MNXR104170

26. MAR07250, EC 3.2.1.50
   H2O + heparan sulfate, degradation product 24 -> heparan sulfate, degradation product 25 + N-acetylglucosamine  (lysosome)
   Genes: NAGLU
   MetaNetX MNXR100193

27. MAR07251
   3 H2O + heparan sulfate, degradation product 25 -> D-xylose + 2 galactose + glucuronate  (lysosome)
   MetaNetX MNXR101071

28. MAR07571, EC 3.2.1.31
   H2O + hyaluronate -> glucuronate + hyaluronan degradation product 1  (lysosome)
   Genes: KL or GUSB
   MetaNetX MNXR100162

29. MAR07572, EC 3.2.1.52
   H2O + hyaluronan degradation product 1 -> hyaluronan biosynthesis, precursor 1 + N-acetylglucosamine  (lysosome)
   Genes: HEXB or HEXD or HEXA
   MetaNetX MNXR101827

30. MAR07573
   2 H2O + hyaluronan biosynthesis, precursor 1 -> glucuronate + N-acetylglucosamine  (lysosome)
   Genes: GUSB
   MetaNetX MNXR100163